# Cardiolipin Biosynthesis CL(18:1(9Z)/18:1(11Z)/22:0/22:0) (SMP0081614, PW082630)

Organism: Arabidopsis thaliana
Category: Metabolite Pathway / Metabolic

## Summary
Cardiolipin (CL) is an important component of the inner mitochondrial membrane, and it is essential for the optimal function of numerous enzymes that are involved in mitochondrial energy metabolism (Wikipedia). Cardiolipin biosynthesis occurs mainly in the mitochondria. All membrane-localized enzymes are coloured dark green in the image. First, dihydroxyacetone phosphate (or glycerone phosphate) from glycolysis is used by the chloroplastic enzyme glycerol-3-phosphate dehydrogenase [NAD(+)] to synthesize sn-glycerol 3-phosphate. Second, the mitochondrial enzyme glycerol-3-phosphate acyltransferase esterifies an acyl-group to the sn-1 position of sn-glycerol 3-phosphate to form 1-acyl-sn-glycerol 3-phosphate (lysophosphatidic acid or LPA). Third, the enzyme 1-acyl-sn-glycerol-3-phosphate acyltransferase converts LPA into phosphatidic acid (PA or 1,2-diacyl-sn-glycerol 3-phosphate) by esterifying an acyl-group to the sn-2 position of the glycerol backbone. PA is then transferred to the inner mitochondrial membrane to continue cardiolipin synthesis. Fourth, magnesium-dependent phosphatidate cytidylyltransferase catalyzes the conversion of PA into CDP-diacylglycerol. Fifth, CDP-diacylglycerol--glycerol-3-phosphate 3-phosphatidyltransferase synthesizes phosphatidylglycerophosphate (PGP). Sixth, phosphatidylglycerophosphatase and protein-tyrosine phosphatase dephosphorylates PGP to form phosphatidylglycerol (PG). Last, cardiolipin synthase catalyzes the synthesis of cardiolipin by transferring a phosphatidyl group from a second CDP-diacylglycerol to PG. It requires a divalent metal cation cofactor.

## Reactions
1. NADH + Dihydroxyacetone phosphate + Hydrogen Ion => NAD + Glycerol 3-phosphate; catalysed by Glycerol-3-phosphate dehydrogenase [NAD(+)], chloroplastic (DHAPRD)
2. Oleoyl-CoA + Glycerol 3-phosphate => Coenzyme A + LPA(18:1(9Z)/0:0); catalysed by glycerol-3-phosphate acyltransferase 1 (GPAT1)
3. LPA(18:1(9Z)/0:0) + cis-Vaccenoyl-CoA => Coenzyme A + PA(18:1(9Z)/18:1(11Z)); catalysed by 1-acyl-sn-glycerol-3-phosphate acyltransferase 3 (LPAT3)
4. Transport: PA(18:1(9Z)/18:1(11Z)) [Mitochondrial Outer Membrane] => PA(18:1(9Z)/18:1(11Z)) [Mitochondrial Inner Membrane]
5. Cytidine triphosphate + PA(18:1(9Z)/18:1(11Z)) => CDP-DG(18:1(9Z)/18:1(11Z)) + Pyrophosphate; catalysed by Phosphatidate cytidylyltransferase 1 (CDS1); EC 2.7.7.41
6. CDP-DG(18:1(9Z)/18:1(11Z)) + Glycerol 3-phosphate => Cytidine monophosphate + PGP(18:1(9Z)/18:1(11Z)); catalysed by CDP-diacylglycerol--glycerol-3-phosphate 3-phosphatidyltransferase 1, chloroplastic (PGP1); EC 2.7.8.5
7. Water + PGP(18:1(9Z)/18:1(11Z)) => PG(18:1(9Z)/18:1(11Z)) + Phosphate; catalysed by Putative dual specificity protein phosphatase DSP8 (AT2G35680)
8. PG(18:1(9Z)/18:1(11Z)) + CDP-DG(22:0/22:0) => Cytidine monophosphate + CL(18:1(9Z)/18:1(11Z)/22:0/22:0); catalysed by Cardiolipin synthase (CMP-forming), mitochondrial (CLS)

## Linked pathways
Glycolysis via Dihydroxyacetone phosphate

## Proteins
Cardiolipin synthase (CMP-forming), mitochondrial (CLS, Q93YW7); Phosphatidate cytidylyltransferase 1 (CDS1, O04928); 1-acyl-sn-glycerol-3-phosphate acyltransferase 3 (LPAT3, Q9SYC8); Putative dual specificity protein phosphatase DSP8 (AT2G35680, Q9ZQP1); glycerol-3-phosphate acyltransferase 1 (GPAT1, Q9SHJ5); CDP-diacylglycerol--glycerol-3-phosphate 3-phosphatidyltransferase 1, chloroplastic (PGP1, O80952); Glycerol-3-phosphate dehydrogenase [NAD(+)] 1, chloroplastic (DHAPRD, Q9SCX9)

## Metabolites
CDP-DG(18:1(9Z)/18:1(11Z)); CDP-DG(22:0/22:0); CL(18:1(9Z)/18:1(11Z)/22:0/22:0); Coenzyme A; Cytidine monophosphate; Cytidine triphosphate; Dihydroxyacetone phosphate; Glycerol 3-phosphate; Hydrogen Ion; LPA(18:1(9Z)/0:0); NAD; NADH; Oleoyl-CoA; PA(18:1(9Z)/18:1(11Z)); PG(18:1(9Z)/18:1(11Z)); PGP(18:1(9Z)/18:1(11Z)); Phosphate; Pyrophosphate; Water; cis-Vaccenoyl-CoA

## References
PMID 22409430, PMID 22303259, PMID 9628582, PMID 27862469, PMID 14593172, PMID 12897259, PMID 11130712, PMID 14993207, PMID 9085581, PMID 12068104, PMID 10617197